KBase model GCF_000418365.1: Glycerophospholipid metabolism
Organism: Corynebacterium terpenotabidum Y-11
72 reactions and 8 genes.
The model file names no subsystems; reactions are grouped by the subsystem or pathway that their identifiers have in BiGG, VMH, KEGG or MetaCyc, so a group may be only a fragment of its pathway.

1. Lysophospholipase L1 (2-acylglycerophosphoethanolamine, n-C16:1) (periplasm), EC 3.1.1.5
   H2O + 1-Acyl-sn-glycero-3-phosphoethanolamine hexadec-9-enoyl <=> H+ + Glycerophosphoethanolamine + hexadecenoate  (cytosol)
   Genes: A606_RS06820

2. Lysophospholipase L2 (2-acylglycerophosphoethanolamine, n-C12:0), EC 3.1.1.5
   H2O + 2-Acyl-sn-glycero-3-phosphoethanolamine dodecanoyl <=> H+ + Glycerophosphoethanolamine + ddca  (cytosol)
   Genes: A606_RS06820

3. Lysophospholipase L1 (2-acylglycerophosphoethanolamine, n-C18:1) (periplasm), EC 3.1.1.5
   H2O + L-2-Lysophosphatidylethanolamine <=> H+ + Glycerophosphoethanolamine + octadecenoate  (cytosol)
   Genes: A606_RS06820

4. Lysophospholipase L2 (2-acylglycerophosphoethanolamine, n-C16:0), EC 3.1.1.5
   H2O + 2-Acyl-sn-glycero-3-phosphoethanolamine (n-C16:0) <=> H+ + Palmitate + Glycerophosphoethanolamine  (cytosol)
   Genes: A606_RS06820

5. Lysophospholipase L1 (2-acylglycerophosphotidate, n-C16:0) (periplasm), EC 3.1.1.5
   H2O + 1-hexadecanoyl-sn-glycerol 3-phosphate <=> 2 H+ + Glycerol-3-phosphate + Palmitate  (cytosol)
   Genes: A606_RS06820

6. Lysophospholipase L2 (2-acylglycerophosphotidate, n-C12:0), EC 3.1.1.5
   H2O + 2-dodecanoyl-sn-glycerol 3-phosphate <=> 2 H+ + Glycerol-3-phosphate + ddca  (cytosol)
   Genes: A606_RS06820

7. Lysophospholipase L1 (2-acylglycerophosphotidate, n-C12:0) (periplasm), EC 3.1.1.5
   H2O + 1-dodecanoyl-sn-glycerol 3-phosphate <=> H+ + Glycerol-3-phosphate + ddca  (cytosol)
   Genes: A606_RS06820

8. Lysophospholipase L2 (2-acylglycerophosphotidate, n-C18:1), EC 3.1.1.5
   H2O + 2-octadec-11-enoyl-sn-glycerol 3-phosphate <=> 2 H+ + Glycerol-3-phosphate + octadecenoate  (cytosol)
   Genes: A606_RS06820

9. Lysophospholipase L1 (2-acylglycerophosphotidate, n-C18:1) (periplasm), EC 3.1.1.5
   H2O + 1-octadec-11-enoyl-sn-glycerol 3-phosphate <=> 2 H+ + Glycerol-3-phosphate + octadecenoate  (cytosol)
   Genes: A606_RS06820

10. sn-Glycerol-3-phosphate:NADP+ 2-oxidoreductase, EC 1.1.1.94
   NADP + Glycerol-3-phosphate <=> NADPH + H+ + Glycerone-phosphate  (cytosol)
   Genes: A606_RS07230
   KEGG R00844

11. sn-Glycerol-3-phosphate:NAD+ 2-oxidoreductase, EC 1.1.1.8, 1.1.1.94
   NAD + Glycerol-3-phosphate <=> NADH + H+ + Glycerone-phosphate  (cytosol)
   Genes: A606_RS07230
   KEGG R00842

12. Phosphatidylglycerol synthase (n-C16:0), EC 2.7.8.5
   Glycerol-3-phosphate + CDP-1,2-dihexadecanoylglycerol <=> CMP + Phosphatidylglycerophosphate dihexadecanoyl  (cytosol)
   Genes: A606_RS06330 and A606_RS06690

13. Phosphatidylglycerol synthase (n-C18:1), EC 2.7.8.5
   Glycerol-3-phosphate + CDP-1,2-dioctadec-11-enoylglycerol <=> CMP + Phosphatidylglycerophosphate dioctadec-11-enoyl  (cytosol)
   Genes: A606_RS06330 and A606_RS06690

14. Lysophospholipase L2 (2-acylglycerophosphotidate, n-C18:0), EC 3.1.1.5
   H2O + 2-octadecanoyl-sn-glycerol 3-phosphate <=> 2 H+ + Glycerol-3-phosphate + ocdca  (cytosol)
   Genes: A606_RS06820

15. Lysophospholipase L1 (2-acylglycerophosphotidate, n-C18:0) (periplasm), EC 3.1.1.5
   H2O + 1-octadecanoyl-sn-glycerol 3-phosphate <=> H+ + Glycerol-3-phosphate + ocdca  (cytosol)
   Genes: A606_RS06820

16. Lysophospholipase L2 (2-acylglycerophosphotidate, n-C16:1), EC 3.1.1.5
   H2O + 2-hexadec-9-enoyl-sn-glycerol 3-phosphate <=> 2 H+ + Glycerol-3-phosphate + hexadecenoate  (cytosol)
   Genes: A606_RS06820

17. Phosphatidylglycerol synthase (n-C18:0), EC 2.7.8.5
   Glycerol-3-phosphate + CDP-1,2-dioctadecanoylglycerol <=> CMP + Phosphatidylglycerophosphate dioctadecanoyl  (cytosol)
   Genes: A606_RS06330 and A606_RS06690

18. phosphatidylglycerol phosphate phosphatase (n-C18:0), EC 3.1.3.27
   H2O + Phosphatidylglycerophosphate dioctadecanoyl => Phosphate + H+ + Phosphatidylglycerol dioctadecanoyl  (cytosol)

19. Lysophospholipase L2 (2-acylglycerophosphotidate, n-C16:0), EC 3.1.1.5
   H2O + 2-hexadecanoyl-sn-glycerol 3-phosphate <=> 2 H+ + Glycerol-3-phosphate + Palmitate  (cytosol)
   Genes: A606_RS06820

20. Phosphatidylglycerol synthase (n-C14:1), EC 2.7.8.5
   Glycerol-3-phosphate + CDP-1,2-ditetradec-7-enoylglycerol <=> CMP + Phosphatidylglycerophosphate ditetradec-7-enoyl  (cytosol)
   Genes: A606_RS06330 and A606_RS06690

21. sn-Glycero-3-phosphoethanolamine glycerophosphohydrolase, EC 3.1.4.2, 3.1.4.46
   H2O + Glycerophosphoethanolamine <=> H+ + Glycerol-3-phosphate + Aminoethanol  (cytosol)
   Genes: A606_RS00885
   KEGG R01470

22. Lysophospholipase L2 (2-acylglycerophosphotidate, n-C14:0), EC 3.1.1.5
   H2O + 2-tetradecanoyl-sn-glycerol 3-phosphate <=> 2 H+ + Glycerol-3-phosphate + Myristic acid  (cytosol)
   Genes: A606_RS06820

23. Phosphatidylglycerol synthase (n-C14:0), EC 2.7.8.5
   Glycerol-3-phosphate + CDP-1,2-ditetradecanoylglycerol <=> CMP + Phosphatidylglycerophosphate ditetradecanoyl  (cytosol)
   Genes: A606_RS06330 and A606_RS06690

24. Lysophospholipase L1 (2-acylglycerophosphotidate, n-C16:1) (periplasm), EC 3.1.1.5
   H2O + 1-hexadec-9-enoyl-sn-glycerol 3-phosphate <=> 2 H+ + Glycerol-3-phosphate + hexadecenoate  (cytosol)
   Genes: A606_RS06820

25. Lysophospholipase L1 (2-acylglycerophosphotidate, n-C14:0) (periplasm), EC 3.1.1.5
   H2O + 1-tetradecanoyl-sn-glycerol 3-phosphate <=> H+ + Glycerol-3-phosphate + Myristic acid  (cytosol)
   Genes: A606_RS06820

26. Phosphatidylglycerol synthase (n-C12:0), EC 2.7.8.5
   Glycerol-3-phosphate + CDP-1,2-didodecanoylglycerol <=> CMP + Phosphatidylglycerophosphate didodecanoyl  (cytosol)
   Genes: A606_RS06330 and A606_RS06690

27. Phosphatidylglycerol synthase (n-C16:1), EC 2.7.8.5
   Glycerol-3-phosphate + CDP-1,2-dihexadec-9-enoylglycerol <=> CMP + Phosphatidylglycerophosphate dihexadec-9-enoyl  (cytosol)
   Genes: A606_RS06330 and A606_RS06690

28. Lysophospholipase L2 (2-acylglycerophosphoethanolamine, n-C14:0), EC 3.1.1.5
   H2O + 2-Acyl-sn-glycero-3-phosphoethanolamine tetradecanoyl <=> H+ + Glycerophosphoethanolamine + Myristic acid  (cytosol)
   Genes: A606_RS06820

29. Lysophospholipase L2 (2-acylglycerophosphoethanolamine, n-C18:1), EC 3.1.1.5
   H2O + 2-Acyl-sn-glycero-3-phosphoethanolamine octadec-11-enoyl <=> H+ + Glycerophosphoethanolamine + octadecenoate  (cytosol)
   Genes: A606_RS06820

30. Lysophospholipase L2 (2-acylglycerophosphoethanolamine, n-C18:0), EC 3.1.1.5
   H2O + 2-Acyl-sn-glycero-3-phosphoethanolamine (n-C18:0) <=> H+ + Glycerophosphoethanolamine + ocdca  (cytosol)
   Genes: A606_RS06820

31. Lysophospholipase L1 (2-acylglycerophosphoethanolamine, n-C14:0) (periplasm), EC 3.1.1.5
   H2O + 1-Acyl-sn-glycero-3-phosphoethanolamine tetradecanoyl <=> H+ + Glycerophosphoethanolamine + Myristic acid  (cytosol)
   Genes: A606_RS06820

32. Lysophospholipase L1 (2-acylglycerophosphoethanolamine, n-C12:0) (periplasm), EC 3.1.1.5
   H2O + 1-Acyl-sn-glycero-3-phosphoethanolamine dodecanoyl <=> H+ + Glycerophosphoethanolamine + ddca  (cytosol)
   Genes: A606_RS06820

33. Lysophospholipase L1 (2-acylglycerophosphoethanolamine, n-C16:0) (periplasm), EC 3.1.1.5
   H2O + 1-Acyl-sn-glycero-3-phosphoethanolamine hexadecanoyl <=> H+ + Palmitate + Glycerophosphoethanolamine  (cytosol)
   Genes: A606_RS06820

34. Lysophospholipase L1 (2-acylglycerophosphoglycerol, n-C16:0) (periplasm), EC 3.1.1.5
   H2O + 1-Acyl-sn-glycero-3-phosphoglycerol hexadecanoyl <=> H+ + Palmitate + Glycerophosphoglycerol  (cytosol)
   Genes: A606_RS06820

35. Lysophospholipase L2 (2-acylglycerophosphoglycerol, n-C16:0), EC 3.1.1.5
   H2O + 2-Acyl-sn-glycero-3-phosphoglycerol hexadecanoyl <=> H+ + Palmitate + Glycerophosphoglycerol  (cytosol)
   Genes: A606_RS06820

36. Glycerophosphodiester phosphodiesterase (Glycerophosphoglycerol), EC 3.1.4.46
   H2O + Glycerophosphoglycerol => H+ + Glycerol-3-phosphate + Glycerol  (cytosol)
   Genes: A606_RS00885

37. Lysophospholipase L1 (2-acylglycerophosphoglycerol, n-C16:1) (periplasm), EC 3.1.1.5
   H2O + 1-Acyl-sn-glycero-3-phosphoglycerol hexadec-9-enoyl <=> H+ + Glycerophosphoglycerol + hexadecenoate  (cytosol)
   Genes: A606_RS06820

38. Lysophospholipase L2 (2-acylglycerophosphoglycerol, n-C12:0), EC 3.1.1.5
   H2O + 2-Acyl-sn-glycero-3-phosphoglycerol dodecanoyl <=> H+ + ddca + Glycerophosphoglycerol  (cytosol)
   Genes: A606_RS06820

39. Lysophospholipase L1 (2-acylglycerophosphoglycerol, n-C12:0) (periplasm), EC 3.1.1.5
   H2O + 1-Acyl-sn-glycero-3-phosphoglycerol dodecanoyl <=> H+ + ddca + Glycerophosphoglycerol  (cytosol)
   Genes: A606_RS06820

40. Lysophospholipase L1 (2-acylglycerophosphoglycerol, n-C18:0) (periplasm), EC 3.1.1.5
   H2O + 1-Acyl-sn-glycero-3-phosphoglycerol octadecanoyl <=> H+ + ocdca + Glycerophosphoglycerol  (cytosol)
   Genes: A606_RS06820

41. Lysophospholipase L2 (2-acylglycerophosphoglycerol, n-C18:0), EC 3.1.1.5
   H2O + 2-Acyl-sn-glycero-3-phosphoglycerol octadecanoyl <=> H+ + ocdca + Glycerophosphoglycerol  (cytosol)
   Genes: A606_RS06820

42. Phospholipase A2 (phosphatidylethanolamine, n-C18:0) (periplasm), EC 3.1.1.4
   3 H+ + ocdca + L-2-Lysophosphatidylethanolamine => H2O + phosphatidylethanolamine dioctadecanoyl  (cytosol)

43. Lysophospholipase L1 (2-acylglycerophosphoglycerol, n-C14:1) (periplasm), EC 3.1.1.5
   H2O + 1-Acyl-sn-glycero-3-phosphoglycerol tetradec-7-enoyl <=> H+ + Glycerophosphoglycerol + tetradecenoate  (cytosol)
   Genes: A606_RS06820

44. Lysophospholipase L2 (2-acylglycerophosphoglycerol, n-C14:0), EC 3.1.1.5
   H2O + 2-Acyl-sn-glycero-3-phosphoglycerol tetradecanoyl <=> H+ + Glycerophosphoglycerol + Myristic acid  (cytosol)
   Genes: A606_RS06820

45. Lysophospholipase L2 (2-acylglycerophosphoglycerol, n-C18:1), EC 3.1.1.5
   H2O + 2-Acyl-sn-glycero-3-phosphoglycerol octadec-11-enoyl <=> H+ + Glycerophosphoglycerol + octadecenoate  (cytosol)
   Genes: A606_RS06820

46. Lysophospholipase L1 (2-acylglycerophosphoglycerol, n-C14:0) (periplasm), EC 3.1.1.5
   H2O + 1-Acyl-sn-glycero-3-phosphoglycerol tetradecanoyl <=> H+ + Glycerophosphoglycerol + Myristic acid  (cytosol)
   Genes: A606_RS06820

47. Lysophospholipase L1 (2-acylglycerophosphoglycerol, n-C18:1) (periplasm), EC 3.1.1.5
   H2O + 1-Acyl-sn-glycero-3-phosphoglycerol octadec-11-enoyl <=> H+ + Glycerophosphoglycerol + octadecenoate  (cytosol)
   Genes: A606_RS06820

48. Lysophospholipase L2 (2-acylglycerophosphoglycerol, n-C16:1), EC 3.1.1.5
   H2O + 2-Acyl-sn-glycero-3-phosphoglycerol hexadec-9-enoyl <=> H+ + Glycerophosphoglycerol + hexadecenoate  (cytosol)
   Genes: A606_RS06820

49. Lysophospholipase L2 (2-acylglycerophosphoethanolamine, n-C16:1), EC 3.1.1.5
   H2O + 2-Acyl-sn-glycero-3-phosphoethanolamine hexadec-9-enoyl <=> H+ + Glycerophosphoethanolamine + hexadecenoate  (cytosol)
   Genes: A606_RS06820

50. Lysophospholipase L1 (2-acylglycerophosphoethanolamine, n-C14:1) (periplasm), EC 3.1.1.5
   H2O + 1-Acyl-sn-glycero-3-phosphoethanolamine tetradec-7-enoyl <=> H+ + Glycerophosphoethanolamine + tetradecenoate  (cytosol)
   Genes: A606_RS06820

51. 1-tetradecanoyl-sn-glycerol 3-phosphate O-acyltransferase (n-C14:0), EC 2.3.1.51
   H+ + Myristoyl-ACP + 1-tetradecanoyl-sn-glycerol 3-phosphate => ACP + 1,2-ditetradecanoyl-sn-glycerol 3-phosphate  (cytosol)
   Genes: A606_RS04675 and A606_RS00970

52. 1-octadecanoyl-sn-glycerol 3-phosphate O-acyltransferase (n-C18:0), EC 2.3.1.51
   2 H+ + Octadecanoyl-ACP + 1-octadecanoyl-sn-glycerol 3-phosphate <=> ACP + 1,2-dioctadecanoyl-sn-glycerol 3-phosphate  (cytosol)
   Genes: A606_RS04675 and A606_RS00970

53. CDP-diacylglycerol synthetase (n-C18:0), EC 2.7.7.41
   CTP + 1,2-dioctadecanoyl-sn-glycerol 3-phosphate <=> PPi + H+ + CDP-1,2-dioctadecanoylglycerol  (cytosol)
   Genes: A606_RS07010

54. Phosphatidylserine syntase (n-C18:0), EC 2.7.8.8
   L-Serine + CDP-1,2-dioctadecanoylglycerol => CMP + 2 H+ + phosphatidylserine dioctadecanoyl  (cytosol)

55. Phosphatidylserine decarboxylase (n-C18:0), EC 4.1.1.65
   2 H+ + phosphatidylserine dioctadecanoyl => CO2 + phosphatidylethanolamine dioctadecanoyl  (cytosol)

56. CDP-diacylglycerol synthetase (n-C14:0), EC 2.7.7.41
   CTP + 1,2-ditetradecanoyl-sn-glycerol 3-phosphate <=> PPi + H+ + CDP-1,2-ditetradecanoylglycerol  (cytosol)
   Genes: A606_RS07010

57. 1-tetradecanoyl-sn-glycerol 3-phosphate O-acyltransferase (n-C12:0), EC 2.3.1.51
   H+ + Dodecanoyl-ACP + 1-dodecanoyl-sn-glycerol 3-phosphate => ACP + 1,2-didodecanoyl-sn-glycerol 3-phosphate  (cytosol)
   Genes: A606_RS04675 and A606_RS00970

58. CDP-diacylglycerol synthetase (n-C12:0), EC 2.7.7.41
   CTP + 1,2-didodecanoyl-sn-glycerol 3-phosphate <=> PPi + H+ + CDP-1,2-didodecanoylglycerol  (cytosol)
   Genes: A606_RS07010

59. sn-Glycero-3-phosphocholine glycerophosphohydrolase, EC 3.1.4.2, 3.1.4.46
   H2O + Glycerophosphocholine => H+ + Glycerol-3-phosphate + Choline  (cytosol)
   Genes: A606_RS00885
   KEGG R01030

60. 1-hexadecanoyl-sn-glycerol 3-phosphate O-acyltransferase (n-C16:0), EC 2.3.1.51
   H+ + Palmitoyl-ACP + 1-hexadecanoyl-sn-glycerol 3-phosphate => ACP + 1,2-dihexadecanoyl-sn-glycerol 3-phosphate  (cytosol)
   Genes: A606_RS04675 and A606_RS00970

61. CDP-diacylglycerol synthetase (n-C16:0), EC 2.7.7.41
   CTP + 1,2-dihexadecanoyl-sn-glycerol 3-phosphate <=> PPi + H+ + CDP-1,2-dihexadecanoylglycerol  (cytosol)
   Genes: A606_RS07010

62. Lysophospholipase L1 (2-acylglycerophosphotidate, n-C14:1) (periplasm), EC 3.1.1.5
   H2O + 1-tetradec-7-enoyl-sn-glycerol 3-phosphate => 2 H+ + Glycerol-3-phosphate + tetradecenoate  (cytosol)
   Genes: A606_RS06820

63. 1-tetradec-7-enoyl-sn-glycerol 3-phosphate O-acyltransferase (n-C14:1), EC 2.3.1.51
   H+ + Tetradecenoyl-ACP + 1-tetradec-7-enoyl-sn-glycerol 3-phosphate => ACP + 1,2-ditetradec-7-enoyl-sn-glycerol 3-phosphate  (cytosol)
   Genes: A606_RS04675 and A606_RS00970

64. CDP-diacylglycerol synthetase (n-C14:1), EC 2.7.7.41
   CTP + 1,2-ditetradec-7-enoyl-sn-glycerol 3-phosphate <=> PPi + H+ + CDP-1,2-ditetradec-7-enoylglycerol  (cytosol)
   Genes: A606_RS07010

65. Lysophospholipase L2 (2-acylglycerophosphoglycerol, n-C14:1), EC 3.1.1.5
   H2O + 2-Acyl-sn-glycero-3-phosphoglycerol tetradec-7-enoyl => H+ + Glycerophosphoglycerol + tetradecenoate  (cytosol)
   Genes: A606_RS06820

66. 1-octadec-7-enoyl-sn-glycerol 3-phosphate O-acyltransferase (n-C18:1), EC 2.3.1.51
   H+ + Octadecenoyl-ACP + 1-octadec-11-enoyl-sn-glycerol 3-phosphate => ACP + 1,2-dioctadec-11-enoyl-sn-glycerol 3-phosphate  (cytosol)
   Genes: A606_RS04675 and A606_RS00970

67. CDP-diacylglycerol synthetase (n-C18:1), EC 2.7.7.41
   CTP + 1,2-dioctadec-11-enoyl-sn-glycerol 3-phosphate <=> PPi + H+ + CDP-1,2-dioctadec-11-enoylglycerol  (cytosol)
   Genes: A606_RS07010

68. Lysophospholipase L2 (2-acylglycerophosphoethanolamine, n-C14:1), EC 3.1.1.5
   H2O + 2-Acyl-sn-glycero-3-phosphoethanolamine tetradec-7-enoyl => H+ + Glycerophosphoethanolamine + tetradecenoate  (cytosol)
   Genes: A606_RS06820

69. 1-hexadec-7-enoyl-sn-glycerol 3-phosphate O-acyltransferase (n-C16:1), EC 2.3.1.51
   H+ + Hexadecenoyl-ACP + 1-hexadec-9-enoyl-sn-glycerol 3-phosphate => ACP + 1,2-dihexadec-9-enoyl-sn-glycerol 3-phosphate  (cytosol)
   Genes: A606_RS04675 and A606_RS00970

70. CDP-diacylglycerol synthetase (n-C16:1), EC 2.7.7.41
   CTP + 1,2-dihexadec-9-enoyl-sn-glycerol 3-phosphate <=> PPi + H+ + CDP-1,2-dihexadec-9-enoylglycerol  (cytosol)
   Genes: A606_RS07010

71. Lysophospholipase L1 (2-acylglycerophosphoethanolamine, n-C18:0) (periplasm), EC 3.1.1.5
   H2O + H+ + L-2-Lysophosphatidylethanolamine => Glycerophosphoethanolamine + ocdca  (cytosol)
   Genes: A606_RS06820

72. Lysophospholipase L2 (2-acylglycerophosphotidate, n-C14:1), EC 3.1.1.5
   H2O + 2-tetradec-7-enoyl-sn-glycerol 3-phosphate => 2 H+ + Glycerol-3-phosphate + tetradecenoate  (cytosol)
   Genes: A606_RS06820